One subsystem of KBase model GCF_000092025.1, a genome-scale metabolic model of Agrobacterium fabrum str. C58: 13 reactions and 24 genes.
The model file names no subsystems; reactions are grouped by the subsystem or pathway that their identifiers have in BiGG, VMH, KEGG or MetaCyc, so a group may be only a fragment of its pathway.

- 2 H2O + NAD + 1-Pyrroline-5-carboxylate ⇌ NADH + L-Glutamate + H+ in the cytosol. (S)-1-pyrroline-5-carboxylate:NAD+ oxidoreductase (EC 1.5.1.12), encoded by putA.
- L-Glutamine + D-fructose-6-phosphate ⇌ L-Glutamate + D-Glucosamine phosphate in the cytosol. L-glutamine:D-fructose-6-phosphate isomerase (deaminating) (EC 2.6.1.16), encoded by glmS.
- H2O + NAD + L-Glutamate ⇌ NADH + NH3 + 2-Oxoglutarate + H+ in the cytosol. L-Glutamate:NAD+ oxidoreductase (deaminating) (EC 1.4.1.2, 1.4.1.3, 1.4.1.4), encoded by ATU_RS13460.
- 2-Oxoglutarate + GABA ⇌ L-Glutamate + 4-Oxobutanoate in the cytosol. 4-Aminobutanoate:2-oxoglutarate aminotransferase (EC 2.6.1.19), encoded by ATU_RS22345.
- ATP + NH3 + L-Glutamate → ADP + Phosphate + L-Glutamine + H+ in the cytosol. L-Glutamate:ammonia ligase (ADP-forming) (EC 6.3.1.2), encoded by (glnA and glnT) or ATU_RS11775.
- H2O + L-Glutamine → NH3 + L-Glutamate in the cytosol. L-Glutamine amidohydrolase (EC 3.5.1.2, 3.5.1.38, 6.3.5.4), encoded by ATU_RS09095 or ATU_RS08130.
- 2-Oxoglutarate + L-Aspartate ⇌ L-Glutamate + Oxaloacetate in the cytosol. L-Aspartate:2-oxoglutarate aminotransferase (EC 2.6.1.1), encoded by ATU_RS20020 and ATU_RS19955 and ATU_RS09040 and ATU_RS14850 and ATU_RS10725 and ATU_RS07810.
- NADP + 2 L-Glutamate ⇌ NADPH + 2-Oxoglutarate + L-Glutamine + H+ in the cytosol. L-Glutamate:NADP+ oxidoreductase (transaminating) (EC 1.4.1.13), encoded by gltB and ATU_RS17595 and ATU_RS19770 and ATU_RS00695.
- H2O + L-Asparagine ⇌ NH3 + L-Aspartate in the cytosol. L-Asparagine amidohydrolase (EC 3.5.1.1, 3.5.1.38), encoded by ATU_RS17645.
- H2O + O2 + L-Aspartate → NH3 + H2O2 + Oxaloacetate in the cytosol. L-Aspartic acid:oxygen oxidoreductase (deaminating) (EC 1.4.3.16, 1.4.3.2), encoded by ATU_RS19145.
- ATP + L-Aspartate + Citrulline ⇌ PPi + AMP + 2 H+ + L-Argininosuccinate in the cytosol. L-Citrulline:L-aspartate ligase (AMP-forming) (EC 6.3.4.5), encoded by ATU_RS12985.
- L-Argininosuccinate ⇌ L-Arginine + Fumarate in the cytosol. 2-(Nomega-L-arginino)succinate arginine-lyase (fumarate-forming) (EC 4.3.2.1), encoded by argH and argH.
- L-Aspartate ⇌ NH3 + Fumarate in the cytosol. L-Aspartate ammonia-lyase (EC 3.5.1.38, 4.3.1.1), encoded by ATU_RS17655.

Subsystem: Alanine, aspartate and glutamate metabolism